One subsystem of Tepidimicrobiaceae_MAG_08__testmultiplegenomes_RAST_fbamodel_SEED_model (TheMEMOLab/SalmonMicrobialGenomeAtlas_SMGA), a genome-scale metabolic model of an organism or community that the file does not name: 5 reactions and 2 genes.
The model file names no subsystems; reactions are grouped by the subsystem or pathway that their identifiers have in BiGG, VMH, KEGG or MetaCyc, so a group may be only a fragment of its pathway.

1. ATP:D-glucose 6-phosphotransferase, EC 2.7.1.1, 2.7.1.2
   ATP + D-Glucose <-> ADP + H+ + D-glucose-6-phosphate  (cytosol_0)
   Genes: Tepidimicrobiaceae_MAG_08__testmultiplegenomes.RAST.CDS.151

2. dTTP:alpha-D-glucose-1-phosphate thymidylyltransferase, EC 2.7.7.24
   Glucose-1-phosphate + TTP -> PPi + dTDPglucose  (cytosol_0)
   Genes: Tepidimicrobiaceae_MAG_08__testmultiplegenomes.RAST.CDS.1311

3. dTDPglucose 4,6-hydro-lyase, EC 4.2.1.46
   dTDPglucose -> dTDP-4-oxo-6-deoxy-D-glucose + H2O  (cytosol_0)
   Genes: unknown gene

4. dTDP-4-dehydro-6-deoxy-D-glucose 3,5-epimerase, EC 5.1.3.13
   dTDP-4-oxo-6-deoxy-D-glucose -> dTDP-4-oxo-L-rhamnose  (cytosol_0)
   Genes: unknown gene

5. dTDP-6-deoxy-L-mannose:NADP+ 4-oxidoreductase, EC 1.1.1.133
   dTDP-4-oxo-L-rhamnose + H+ + NADPH -> NADP + dTDP-rhamnose  (cytosol_0)
   Genes: unknown gene

Genes: Tepidimicrobiaceae_MAG_08__testmultiplegenomes.RAST.CDS.151, Tepidimicrobiaceae_MAG_08__testmultiplegenomes.RAST.CDS.1311

Subsystem: Streptomycin biosynthesis